L-lysine fermentation to acetate and butanoate in Streptococcus salivarius
Subsystem of Generated by homology with MetaCyc database (JunGeng/Microbiota-D3), a genome-scale metabolic model of Streptococcus salivarius. It holds 3 reactions and 3 genes.

reaction | equation | compartment | EC | gene rule | PMID
ACETYL-COA-ACETYLTRANSFER-RXN: acetyl-CoA C-acetyltransferase;acetoacetyl-CoA thiolase;acetyl-CoA acetyltransferase;acetoacetyl-CoA beta-ketothiolase | 2 acetyl-CoA ⇌ acetoacetyl-CoA + CoA | system | 2.3.1.9 | WP_013990948.1 | -
ACETATEKIN-RXN: acetate kinase | acetate + ATP ⇌ acetyl phosphate + ADP | system | 2.7.2.1 | WP_002885831.1 | -
PHOSACETYLTRANS-RXN: phosphate acetyltransferase;phosphotransacetylase | acetyl-CoA + phosphate ⇌ acetyl phosphate + CoA | system | 2.3.1.8 | WP_038676516.1 | -

Genes: WP_013990948.1, WP_002885831.1, WP_038676516.1